Selenocompound metabolism in Romboutsia timonensis (metagenomic species pangenome msp_0422)
Subsystem of Gut microbiome atlas model msp_0422, a genome-scale metabolic model of Romboutsia timonensis (metagenomic species pangenome msp_0422). It holds 8 reactions.
The model file names no subsystems; reactions are grouped by the subsystem or pathway that their identifiers have in BiGG, VMH, KEGG or MetaCyc, so a group may be only a fragment of its pathway.

reaction | equation | compartment | EC | gene rule | PMID
rxn03263: Selenomethionine methanethiol-lyase (deaminating) | H2O + Selenomethionine ⇌ NH3 + 2-Oxobutyrate + Methaneselenol | cytosol | 4.4.1.11 | - | -
rxn03373: ATP:sulfate adenylyltransferase | ATP + Selenate ⇌ PPi + Adenylylselenate | cytosol | 2.7.7.4 | - | -
rxn03383: O-Succinyl-L-homoserine succinate-lyase (adding cysteine) | Selenocysteine + O-Succinylhomoserine ⇌ Succinate + H+ + Selenocystathionine | cytosol | 2.5.1.48 | - | -
rxn03379: Selenocystathionine L-homocysteine-lyase (deaminating) | H2O + Selenocystathionine → NH3 + Pyruvate + Selenohomocysteine | cytosol | 4.4.1.8 | - | -
rxn06820: O-Phosphorylhomoserine succinate-lyase (adding cysteine) | Selenocysteine + O-Phosphorylhomoserine ⇌ Phosphate + H+ + Selenocystathionine | cytosol | 2.5.1.48 | - | -
rxn11571: Hydrogen selenide:NADP+ oxidoreductase | 3 NADPH + 3 H+ + Selenite → 3 H2O + 3 NADP + Selenide | cytosol | 1.8.1.- | - | -
rxn02569: ATP:selenide, water phosphotransferase | H2O + ATP + Selenide ⇌ Phosphate + AMP + 2 H+ + Selenophosphate | cytosol | 2.7.9.3 | - | -
rxn09244: selenocysteine synthase | 2 H+ + Selenophosphate + L-Seryl-tRNA(Sec) ⇌ Phosphate + L-Selenocysteinyl-tRNA(Sec) | cytosol | 2.9.1.1 | - | -